One subsystem of AGORA2 Escherichia coli MP021017 5, a genome-scale metabolic model of Escherichia coli MP021017 5, version 2.01: 6 reactions and 16 genes.

reaction | equation | compartment | EC | gene rule | PMID
GTP:alpha-D-glucose-1-phosphate guanylyltransferase | D-Glucose 1-phosphate + GTP + proton -> GDP-glucose + Diphosphate | cytosol | - | WP_001408862.1 or ECMP0210175_RS04885 | -
CDP-3,6-dideoxy-D-glucose 2-epimerase | CDP-3,6-dideoxy-D-glucose <-> CDP-3,6-dideoxy-D-mannose | cytosol | - | ECMP0210175_RS21340 or WP_001411839.1 | -
ADP:glucose-1-phosphate adenylyltransferase | ADP + D-Glucose 1-phosphate + proton <-> ADP alpha-D-glucoside(2-) + hydrogenphosphate | cytosol | - | WP_001090361.1 | -
Glucose-1-Phosphate Thymidylyltransferase | dTTP + D-Glucose 1-phosphate + proton -> dTDP-glucose(2-) + Diphosphate | cytosol | 2.7.7.24 | ECMP0210175_RS21355 or ECMP0210175_RS11725 or WP_001686538.1 or ECMP0210175_RS01480 | -
DTDPglucose 4, 6-Dehydratase | dTDP-glucose(2-) -> dTDP-4-dehydro-6-deoxy-alpha-D-glucose(2-) + Water | cytosol | 4.2.1.46 | WP_001410419.1 or WP_001226588.1 or ECMP0210175_RS21350 or ECMP0210175_RS11730 or ECMP0210175_RS11655 | -
ATP:D-ribose-5-phosphate 1-phosphotransferase | ATP + alpha-D-Ribose 5-phosphate <-> ADP + proton + D-Ribose 1,5-bisphosphate | cytosol | - | ECMP0210175_RS06940 or WP_001684856.1 | -

Genes: WP_001408862.1, ECMP0210175_RS04885, ECMP0210175_RS21340, WP_001411839.1, WP_001090361.1, ECMP0210175_RS21355, ECMP0210175_RS11725, WP_001686538.1, ECMP0210175_RS01480, ECMP0210175_RS06940, WP_001684856.1, WP_001410419.1, WP_001226588.1, ECMP0210175_RS21350, ECMP0210175_RS11730, ECMP0210175_RS11655

Subsystem: Nucleotide sugar metabolism